One subsystem of SRR9222289.asm1 (Gibbons-Lab/2021_microbiome_course_data), a genome-scale metabolic model of an organism or community that the file does not name: 16 reactions and 22 genes.
The model file names no subsystems; reactions are grouped by the subsystem or pathway that their identifiers have in BiGG, VMH, KEGG or MetaCyc, so a group may be only a fragment of its pathway.

1. Aminopropanol dehydrogenase reversible, EC 1.1.1.75, 2.3.1.37
   Aminoacetone + H+ + Nicotinamide adenine dinucleotide - reduced <=> 1-Aminopropan-2-ol + Nicotinamide adenine dinucleotide  (cytosol)

2. Aspartate kinase, EC 2.7.2.4
   L-Aspartate + ATP <=> 4-Phospho-L-aspartate + ADP  (cytosol)
   Genes: k141_16_24 or k141_27_55 or k141_40_209

3. Aspartate-semialdehyde dehydrogenase, EC 1.2.1.11
   L-Aspartate 4-semialdehyde + Nicotinamide adenine dinucleotide phosphate + Phosphate <=> 4-Phospho-L-aspartate + H+ + Nicotinamide adenine dinucleotide phosphate - reduced  (cytosol)
   Genes: k141_137_152

4. L-allo-threonine dehydrogenase, EC 1.1.1.381
   L-Allo-threonine + Nicotinamide adenine dinucleotide phosphate <=> L-2-Amino-3-oxobutanoate + H+ + Nicotinamide adenine dinucleotide phosphate - reduced  (cytosol)

5. Homoserine dehydrogenase (NADPH), EC 1.1.1.3
   L-Homoserine + Nicotinamide adenine dinucleotide phosphate <=> L-Aspartate 4-semialdehyde + H+ + Nicotinamide adenine dinucleotide phosphate - reduced  (cytosol)
   Genes: k141_27_55

6. Dihydrodipicolinate synthase
   L-Aspartate 4-semialdehyde + Pyruvate => 2,3-Dihydrodipicolinate + 2 H2O + H+  (cytosol)
   Genes: k141_54_30

7. Dihydrodipicolinate reductase (NADPH), EC 1.3.1.26
   2,3-Dihydrodipicolinate + H+ + Nicotinamide adenine dinucleotide phosphate - reduced => Nicotinamide adenine dinucleotide phosphate + 2,3,4,5-Tetrahydrodipicolinate  (cytosol)
   Genes: k141_64_81

8. Tetrahydrodipicolinate succinylase, EC 2.3.1.117
   H2O + Succinyl-CoA + 2,3,4,5-Tetrahydrodipicolinate => Coenzyme A + N-Succinyl-2-L-amino-6-oxoheptanedioate  (cytosol)
   Genes: k141_54_13

9. Succinyldiaminopimelate transaminase, EC 2.6.1.17
   2-Oxoglutarate + N-Succinyl-LL-2,6-diaminoheptanedioate <=> L-Glutamate + N-Succinyl-2-L-amino-6-oxoheptanedioate  (cytosol)
   Genes: k141_10_14 or k141_120_2 or k141_164_4 or k141_173_14 or k141_173_15 or k141_65_76 or k141_92_15 or k141_97_12

10. Phospho-L-threonine phosphatase (periplasmic), EC 3.1.3
   H2O + L-Threonine O-3-phosphate => Phosphate + L-Threonine  (periplasm)
   Genes: k141_88_3

11. Succinyl-diaminopimelate desuccinylase, EC 3.5.1.18
   H2O + N-Succinyl-LL-2,6-diaminoheptanedioate => LL-2,6-Diaminoheptanedioate + Succinate  (cytosol)
   Genes: k141_104_119

12. Diaminopimelate epimerase, EC 5.1.1.7
   LL-2,6-Diaminoheptanedioate <=> Meso-2,6-Diaminoheptanedioate  (cytosol)
   Genes: k141_92_14

13. Diaminopimelate decarboxylase, EC 4.1.1.20
   Meso-2,6-Diaminoheptanedioate + H+ => CO2 + L-Lysine  (cytosol)
   Genes: k141_40_208

14. L-allo-Threonine Aldolase
   L-Allo-threonine => Acetaldehyde + Glycine  (cytosol)
   Genes: k141_128_49 or k141_158_7

15. Threonine synthase, EC 4.2.3.1
   H2O + O-Phospho-L-homoserine => Phosphate + L-Threonine  (cytosol)
   Genes: k141_27_57

16. Threonine aldolase, EC 4.1.2.48, 4.1.2.5
   L-Threonine => Acetaldehyde + Glycine  (cytosol)
   Genes: k141_128_49 or k141_158_7

Genes: k141_137_152, k141_16_24, k141_27_55, k141_40_209, k141_40_208, k141_92_14, k141_64_81, k141_54_30, k141_88_3, k141_104_119, k141_10_14, k141_120_2, k141_164_4, k141_173_14, k141_173_15, k141_65_76, k141_92_15, k141_97_12, k141_54_13, k141_128_49, k141_158_7, k141_27_57

Subsystem: Threonine and Lysine Metabolism